Histidine metabolism - Pseudoalteromonas sp. CuT4-3
KEGG pathway pscu00340
Organism: Pseudoalteromonas sp. CuT4-3 (Prokaryotes > Bacteria > other Gammaproteobacteria > Pseudoalteromonas)
The steps and any description are KEGG's general ones. This genome's genes are matched to them by orthology.
Only part of this genome's gene assignments is listed here.
Class: Metabolism > Amino acid metabolism

## Reactions
* D-erythro-1-(Imidazol-4-yl)glycerol 3-phosphate => 3-(Imidazol-4-yl)-2-oxopropyl phosphate. D-erythro-1-(Imidazol-4-yl)glycerol 3-phosphate <=> 3-(Imidazol-4-yl)-2-oxopropyl phosphate + H2O (R03457, EC 4.2.1.19). Catalysed by imidazoleglycerol-phosphate dehydratase / histidinol-phosphatase: hisB (VOI46_18450).
* L-Histidinol phosphate => L-Histidinol. L-Histidinol phosphate + H2O <=> L-Histidinol + Orthophosphate (R03013, EC 3.1.3.15). Catalysed by imidazoleglycerol-phosphate dehydratase / histidinol-phosphatase: hisB.
* Urocanate => 4-Imidazolone-5-propanoate. 4-Imidazolone-5-propanoate <=> Urocanate + H2O (R02914, EC 4.2.1.49). Catalysed by urocanate hydratase: hutU (VOI46_01680).
* L-Glutamate + L-Cysteine => gamma-L-Glutamyl-L-cysteine. ATP + L-Glutamate + L-Cysteine <=> ADP + Orthophosphate + gamma-L-Glutamyl-L-cysteine (R00894, EC 6.3.2.2). Catalysed by glutamate---cysteine ligase: gshA (VOI46_04920).
